One subsystem of AGORA2 Staphylococcus aureus subsp aureus 21189, a genome-scale metabolic model of Staphylococcus aureus subsp aureus 21189, version 2.01: 7 reactions and 9 genes.

1. Formate Dehydrogenase, EC 1.2.1.2
   Formate + NAD+ => CO2 + NADH  (cytosol)
   Genes: SA21189_RS04215 or SA21189_RS05245 or SA21189_RS04350

2. Glycoaldehyde:CO2 ligase, EC 4.1.1.40
   CO2 + glycolaldehyde => H+ + 3-hydroxypyruvate  (cytosol)

3. glu-L[c]:ferredoxin oxidoreductase (transaminating), EC 1.4.7.1
   Oxidized ferredoxin + 2 L-glutamate <=> 2-Oxoglutarate + Reduced ferredoxin + L-glutamine  (cytosol)
   Genes: 904725.3.1880_5.peg

4. Glyoxylate Oxidase
   glyoxylate + H2O + NAD+ => 2 H+ + NADH + oxalate(2-)  (cytosol)
   Genes: SA21189_RS10270 or SA21189_RS16530

5. Glycolate dehydrogenase (NAD), EC 1.1.1.26
   glyoxylate + H+ + NADH => glycolate + NAD+  (cytosol)
   Genes: (SA21189_RS13875 or SA21189_RS04235) and (SA21189_RS13875 or SA21189_RS04235)

6. Glycolate Dehydrogenase (NADP), EC 1.1.1.79
   glyoxylate + H+ + NADPH => glycolate + NADP+  (cytosol)
   Genes: (SA21189_RS13875 or SA21189_RS04235) and (SA21189_RS13875 or SA21189_RS04235)

7. Phosphoglycolate Phosphatase, EC 3.1.3.18
   2-phosphonatoglycolate(3-) + H2O => glycolate + phosphate  (cytosol)
   Genes: SA21189_RS11780

Subsystem: Glyoxylate and dicarboxylate metabolism